A KEGG organism pathway
Organism: Thalassotalea sp. LPB0316 (Prokaryotes > Bacteria > other Gammaproteobacteria > Thalassotalea)
The steps and any description are KEGG's general ones. This genome's genes are matched to them by orthology.

Reactions
- Sulfur-carrier protein => Adenylyl-[sulfur-carrier protein]. Sulfur-carrier protein + ATP <=> Adenylyl-[sulfur-carrier protein] + Diphosphate (R07459, EC 2.7.7.73). Catalysed by sulfur carrier protein ThiS adenylyltransferase: LP316_15890.
- Adenylyl-[sulfur-carrier protein] => Thiocarboxy-[sulfur-carrier protein]. [Enzyme]-S-sulfanylcysteine + Adenylyl-[sulfur-carrier protein] + Reduced acceptor <=> AMP + Thiocarboxy-[sulfur-carrier protein] + [Enzyme]-cysteine + Acceptor (R07461, EC 2.8.1.4). Catalysed by tRNA uracil 4-sulfurtransferase: thiI (LP316_06165).
- Thiamin monophosphate => Thiamin diphosphate. ATP + Thiamin monophosphate <=> ADP + Thiamin diphosphate (R00617, EC 2.7.4.16). Catalysed by thiamine-monophosphate kinase: thiL (LP316_08425).
- Thiamin monophosphate => Thiamine. Thiamin monophosphate + H2O <=> Thiamine + Orthophosphate (R02135, EC 3.1.3.1, 3.1.3.100). Catalysed by alkaline phosphatase: LP316_10900; ribosome biogenesis GTPase / thiamine phosphate phosphatase: rsgA (LP316_04290), rsgA (LP316_14570).
- Thiamin diphosphate => Thiamin monophosphate. Thiamin diphosphate + H2O <=> Thiamin monophosphate + Orthophosphate (R00615, EC 3.6.1.-). Catalysed by ribosome biogenesis GTPase / thiamine phosphate phosphatase: rsgA.
- Thiamin diphosphate => Thiamin triphosphate. Thiamin diphosphate + ADP <=> Thiamin triphosphate + AMP (R11319, EC 2.7.4.3). Catalysed by adenylate kinase: adk (LP316_09705).
- D-Glyceraldehyde 3-phosphate + Pyruvate => 1-Deoxy-D-xylulose 5-phosphate. Pyruvate + D-Glyceraldehyde 3-phosphate <=> 1-Deoxy-D-xylulose 5-phosphate + CO2 (R05636, EC 2.2.1.7). Catalysed by 1-deoxy-D-xylulose-5-phosphate synthase: dxs (LP316_06140).
- [Enzyme]-cysteine + L-Cysteine => [Enzyme]-S-sulfanylcysteine. [Enzyme]-cysteine + L-Cysteine <=> [Enzyme]-S-sulfanylcysteine + L-Alanine (R07460, EC 2.8.1.7). Catalysed by cysteine desulfurase: LP316_14020.

The pathway described above: Thiamine metabolism - Thalassotalea sp. LPB0316
KEGG pathway thab00730
Class: Metabolism > Metabolism of cofactors and vitamins
